One subsystem of EMBL GEMs Bacillus jeddahensis JCE, a genome-scale metabolic model of Bacillus jeddahensis JCE: 4 reactions and 7 genes.
The model file names no subsystems; reactions are grouped by the subsystem or pathway that their identifiers have in BiGG, VMH, KEGG or MetaCyc, so a group may be only a fragment of its pathway.

1. 2-oxoglutarate synthase (rev), EC 1.2.7.3
   2-Oxoglutarate + CoA + H+ + Oxidized ferredoxin => CO2 + Succinyl-CoA + Reduced ferredoxin  (cytosol)
   Genes: WP_040205061.1 and WP_040205063.1

2. Pyruvate carboxylase, EC 6.4.1.1
   ATP + Bicarbonate + Pyruvate => ADP + H+ + Oxaloacetate + Phosphate  (cytosol)
   Genes: WP_040204804.1 or WP_040204806.1 or WP_081799493.1

3. Pyruvate dehydrogenase (dihydrolipoamide dehydrogenase) reversible, EC 1.8.1.4
   NAD+ + Dihydrolipoamide => H+ + NADH + Lipoamide  (cytosol)
   Genes: WP_040204736.1 or WP_040207642.1

4. Oxoglutarate dehydrogenase (lipoamide), EC 1.2.4.2
   2-Oxoglutarate + H+ + Lipoamide <=> CO2 + S Succinyldihydrolipoamide  (cytosol)

Subsystem: TCA cycle